pairedModel_B2R09_Kbase.sbml_AS40_Kbase (ashi198/FBA_analysis): genome-scale metabolic model of an organism or community that the file does not name
File pairedModel_B2R09_Kbase.sbml_AS40_Kbase.sbml.mat in the GitHub repository ashi198/FBA_analysis.

The model has 2417 reactions, 2321 metabolites and 0 genes. Metabolites by compartment: cytosol_0 2021, extracellular space 183, compartment u 117.
The model file names no subsystems; reactions are grouped by the subsystem or pathway that their identifiers have in BiGG, VMH, KEGG or MetaCyc, so a group may be only a fragment of its pathway.

Subsystems (reactions, genes):
- Reactions with no subsystem: 1881, 0
- Transport: 228, 0
- Transport, intercellular: 183, 0
- Exchange: 117, 0
- Exchange and demand reactions: 6, 0
- Demand: 2, 0

Biomass reaction GramNegativeBiomass auto biomass: 40.1102 ATP + 0.50987 Glycine + 0.00280616 GSH + 0.00280616 NAD + 0.179456 L Serine + 0.00280616 CoA + 0.00280616 UDP N acetylglucosamine + 0.219088 L Glutamate + 0.0761465 L Cysteine + 0.0204715 dCTP + 0.00280616 TPP + 35.5403 H2O + 0.00280616 NADP + 0.00280616 S Adenosyl L methionine + 0.00280616 ACP + DNA replication + 0.00280616 Ubiquinone 8 + 0.200831 L Aspartate + 0.0841036 CTP + 0.00280616 10 Formyltetrahydrofolate + 0.00280616 FAD + 0.00280616 Putrescine + 0.00280616 5 Methyltetrahydrofolate + 0.154519 L Phenylalanine + 0.00280616 Pyridoxal phosphate + 0.0792636 L Histidine + 0.127801 L Methionine + 0.135407 GTP + 0.427934 L Alanine + 0.00280616 Menaquinone 8 + 0.00280616 Cu2 plus + 0.00280616 Tetrahydrofolate + 0.246697 L Arginine + 0.0908319 UTP + 0.375389 L Leucine + 0.0115653 TTP + 0.219088 L Glutamine + 0.184355 L Proline + 0.0204715 dGTP + 0.00280616 K plus + 0.120677 L Tyrosine + 0.00280616 Heme + 0.00280616 Riboflavin + 0.00280616 FMN + 0.241799 L Isoleucine + 0.00280616 Zn2 plus + 0.0115653 dATP + 0.211073 L Threonine + RNA transcription + 0.352233 L Valine + 0.00280616 Spermidine + 0.00280616 Sulfate + 0.285438 L Lysine + 0.00280616 BIOT + Protein biosynthesis + 0.00280616 2 Demethylmenaquinone 8 + 0.0311453 Phosphatidylglycerol dioctadecanoyl + 0.0472019 L Tryptophan + 0.00280616 fe3 + 0.200831 L Asparagine + 0.00280616 Mg + 0.00280616 Co2 plus + 0.00280616 Calomide + 0.00280616 Fe2 plus + 0.00280616 Siroheme + 0.0250106 Bactoprenyl diphosphate + 0.0250106 Peptidoglycan polymer n subunits + 0.00280616 Ca2 plus + 0.00280616 Mn2 plus + 0.0311453 Stearoylcardiolipin B subtilis + 0.0250106 core oligosaccharide lipid A + 0.0311453 phosphatidylethanolamine dioctadecanoyl + 0.00280616 Cl => 0.484592 PPi + 40 H plus + 40 ADP + 39.9972 Phosphate + 0.00280616 apo ACP + 0.00280616 Cobinamide + 0.00280616 Dimethylbenzimidazole + 0.0250106 Peptidoglycan polymer n 1 subunits + Biomass

Biomass reaction GramNegativeBiomass auto biomass: 0.00280616 TPP + 0.179456 L Serine + 0.00280616 CoA + 40.1102 ATP + 0.00280616 UDP N acetylglucosamine + 0.00280616 NAD + 0.0106716 dCTP + 0.00280616 NADP + 35.5403 H2O + 0.00280616 ACP + DNA replication + 0.00280616 Ubiquinone 8 + 0.50987 Glycine + 0.200831 L Aspartate + 0.135407 GTP + 0.00280616 Sulfate + 0.0841036 CTP + 0.0761465 L Cysteine + 0.219088 L Glutamate + 0.00280616 10 Formyltetrahydrofolate + 0.00280616 5 Methyltetrahydrofolate + 0.00280616 S Adenosyl L methionine + 0.0213753 dATP + 0.154519 L Phenylalanine + 0.427934 L Alanine + 0.00280616 Pyridoxal phosphate + 0.00280616 FAD + 0.00280616 Menaquinone 8 + 0.00280616 2 Demethylmenaquinone 8 + 0.0311453 phosphatidylethanolamine dioctadecanoyl + 0.00280616 Cu2 plus + 0.00280616 Tetrahydrofolate + 0.246697 L Arginine + 0.0908319 UTP + 0.0213753 TTP + 0.219088 L Glutamine + 0.184355 L Proline + 0.0106716 dGTP + 0.00280616 K plus + 0.120677 L Tyrosine + 0.127801 L Methionine + 0.00280616 Heme + 0.00280616 Riboflavin + 0.00280616 FMN + 0.241799 L Isoleucine + 0.211073 L Threonine + RNA transcription + 0.375389 L Leucine + 0.00280616 BIOT + Protein biosynthesis + 0.0472019 L Tryptophan + 0.0792636 L Histidine + 0.285438 L Lysine + 0.00280616 Mg + 0.00280616 Fe2 plus + 0.00280616 Zn2 plus + 0.00280616 fe3 + 0.00280616 Mn2 plus + 0.00280616 Co2 plus + 0.00280616 Putrescine + 0.00280616 GSH + 0.00280616 Calomide + 0.352233 L Valine + 0.00280616 Siroheme + 0.0250106 Bactoprenyl diphosphate + 0.0250106 Peptidoglycan polymer n subunits + 0.200831 L Asparagine + 0.0250106 core oligosaccharide lipid A + 0.0311453 Phosphatidylglycerol dioctadecanoyl + 0.00280616 Cl + 0.00280616 Ca2 plus + 0.0311453 Stearoylcardiolipin B subtilis + 0.00280616 Spermidine => 0.484612 PPi + 40 H plus + 40 ADP + 39.9972 Phosphate + 0.00280616 apo ACP + 0.00280616 Cobinamide + 0.0250106 Peptidoglycan polymer n 1 subunits + 0.00280616 Dimethylbenzimidazole + Biomass